Pathway: Pyruvate metabolism - Helicobacter pylori India7
KEGG pathway hpn00620
Organism: Helicobacter pylori India7 (Prokaryotes > Bacteria > Campylobacterota > Helicobacter)
Genes are placed on KEGG's reference pathway by orthology. The organism may not use every step.
Class: Metabolism > Carbohydrate metabolism

Reactions
* Pyruvate <=> Acetyl-CoA. 2 Reduced ferredoxin + Acetyl-CoA + CO2 + 2 H+ <=> 2 Oxidized ferredoxin + Pyruvate + CoA (R01196, EC 1.2.7.1). Catalysed by pyruvate ferredoxin oxidoreductase alpha subunit: porA (HPIN_05485); pyruvate ferredoxin oxidoreductase beta subunit: HPIN_05490; pyruvate ferredoxin oxidoreductase gamma subunit: HPIN_05475.
* Pyruvate <=> Acetyl-CoA. Pyruvate + CoA + Oxidized flavodoxin <=> Acetyl-CoA + CO2 + Reduced flavodoxin (R10866, EC 1.2.8.1). Catalysed by pyruvate synthase (flavodoxin) subunit A: porA; pyruvate synthase (flavodoxin) subunit B: HPIN_05490; pyruvate synthase (flavodoxin) subunit C: HPIN_05475.
* Acetate <=> Acetyl adenylate. ATP + Acetate <=> Diphosphate + Acetyl adenylate (R00316, EC 6.2.1.1). Catalysed by acetyl-CoA synthetase: HPIN_01875.
* Acetyl adenylate <=> Acetyl-CoA. Acetyl adenylate + CoA <=> AMP + Acetyl-CoA (R00236, EC 6.2.1.1). Catalysed by acetyl-CoA synthetase: HPIN_01875.

Compounds on the reference map, across all species
Pyruvate; Acetyl-CoA; Acetate; Oxaloacetate; Succinate; Formate; Thiamin diphosphate; Phosphoenolpyruvate; Malonyl-CoA; Acetaldehyde; Fumarate; (S)-Malate; (S)-Lactate; Acetyl phosphate; (R)-Lactate; Acetoacetyl-CoA; (S)-Lactaldehyde; Ethanol; Methylglyoxal; (R)-Lactaldehyde; (R)-2-Hydroxybutane-1,2,4-tricarboxylate; (R)-2-Ethylmalate; alpha-Isopropylmalate; Acetylenedicarboxylate; (R)-S-Lactoylglutathione; 2-Hydroxyethylenedicarboxylate; 2-(alpha-Hydroxyethyl)thiamine diphosphate; Acetyl adenylate; 2-Propylmalate; Enzyme N6-(lipoyl)lysine; Enzyme N6-(dihydrolipoyl)lysine; [Dihydrolipoyllysine-residue acetyltransferase] S-acetyldihydrolipoyllysine

Modules complete in this genome
* Phosphate acetyltransferase-acetate kinase pathway, acetyl-CoA => acetate (M00579)
* Pyruvate oxidation, pyruvate => acetyl-CoA (M00307)

Related pathways
* Glycolysis / Gluconeogenesis; Citrate cycle (TCA cycle); Fatty acid biosynthesis; Alanine, aspartate and glutamate metabolism; Glycine, serine and threonine metabolism; Valine, leucine and isoleucine biosynthesis; Lysine biosynthesis; Glyoxylate and dicarboxylate metabolism; Propanoate metabolism; Butanoate metabolism; Nicotinate and nicotinamide metabolism
